A KEGG organism pathway
Organism: Francisella tularensis subsp. tularensis SCHU S4 NR-28534 (Prokaryotes > Bacteria > other Gammaproteobacteria > Francisella)
The steps and any description are KEGG's general ones. This genome's genes are matched to them by orthology.

[Reactions]
- L-Glutamate + L-Cysteine => gamma-L-Glutamyl-L-cysteine. ATP + L-Glutamate + L-Cysteine <=> ADP + Orthophosphate + gamma-L-Glutamyl-L-cysteine (R00894, EC 6.3.2.2). Catalysed by glutamate---cysteine ligase: RO31_0408.
- L-Histidine => Histamine. L-Histidine <=> Histamine + CO2 (R01167, EC 4.1.1.22). Catalysed by histidine decarboxylase: RO31_0759.

The pathway described above: Histidine metabolism - Francisella tularensis subsp. tularensis SCHU S4 NR-28534
KEGG pathway ftq00340
Class: Metabolism > Amino acid metabolism
